Cardiolipin Biosynthesis CL(i-16:0/i-16:0/i-16:0/i-20:0) (PW546493)

Organism: Mus musculus
Category: Metabolic
Propagated by homology from PW467466

Reactions among these elements:
1. Dihydroxyacetone phosphate + NADH => Glycerol 3-phosphate + NAD; enzyme: Glycerol-3-phosphate dehydrogenase [NAD(+)], cytoplasmic (Gpd1)

Proteins:
Glycerol-3-phosphate dehydrogenase [NAD(+)], cytoplasmic (Gpd1, P13707); Glycerol-3-phosphate dehydrogenase [NAD(+)], cytoplasmic (Gpd1, Q5DTS5); 1-Acyl-sn-glycerol-3-phosphate acyltransferase epsilon (Agpat5, Q9D1E8); 1-acyl-sn-glycerol-3-phosphate acyltransferase epsilon (Agpat5, Q8CGN6); Phosphatidate cytidylyltransferase 2 (Cds2, Q99L43); Phosphatidate cytidylyltransferase 2 (Cds2, Q6NSU1); CDP-diacylglycerol--glycerol-3-phosphate 3-phosphatidyltransferase, mitochondrial (Pgs1, Q8BHF7); CDP-diacylglycerol--glycerol-3-phosphate 3-phosphatidyltransferase, mitochondrial (Pgs1, Q8R4R7); Phosphatidylglycerophosphatase and protein-tyrosine phosphatase 1 (Ptpmt1, Q66GT5); Phosphatidylglycerophosphatase and protein-tyrosine phosphatase 1 (Ptpmt1, Q9D622); Glycerol-3-phosphate acyltransferase; Cardiolipin synthase

Genes in the diagram:
Gpam, Crls1

Metabolites:
CDP-DG(i-16:0/i-16:0); CDP-DG(i-16:0/i-20:0); Coenzyme A; Cytidine monophosphate; Cytidine triphosphate; Dihydroxyacetone phosphate; Glycerol 3-phosphate; Hydrogen Ion; Isohexadecanoyl-CoA; NAD; NADH; PG(16:0/16:0); Phosphate; Pyrophosphate; Water

Description:
Cardiolipin (CL) is an important component of the inner mitochondrial membrane where it constitutes about 20% of the total lipid composition. It is essential for the optimal function of numerous enzymes that are involved in mitochondrial energy metabolism (Wikipedia). Cardiolipin biosynthesis occurs mainly in the mitochondria, but there also exists an alternative synthesis route for CDP-diacylglycerol that takes place in the endoplasmic reticulum. This second route may supplement this pathway. All membrane-localized enzymes are coloured dark green in the image. First, dihydroxyacetone phosphate (or glycerone phosphate) from glycolysis is used by the cytosolic enzyme glycerol-3-phosphate dehydrogenase [NAD(+)] to synthesize sn-glycerol 3-phosphate. Second, the mitochondrial outer membrane enzyme glycerol-3-phosphate acyltransferase esterifies an acyl-group to the sn-1 position of sn-glycerol 3-phosphate to form 1-acyl-sn-glycerol 3-phosphate (lysophosphatidic acid or LPA). Third, the enzyme 1-acyl-sn-glycerol-3-phosphate acyltransferase converts LPA into phosphatidic acid (PA or 1,2-diacyl-sn-glycerol 3-phosphate) by esterifying an acyl-group to the sn-2 position of the glycerol backbone. PA is then transferred to the inner mitochondrial membrane to continue cardiolipin synthesis. Fourth, magnesium-dependent phosphatidate cytidylyltransferase catalyzes the conversion of PA into CDP-diacylglycerol. Fifth, CDP-diacylglycerol--glycerol-3-phosphate 3-phosphatidyltransferase synthesizes phosphatidylglycerophosphate (PGP). Sixth, phosphatidylglycerophosphatase and protein-tyrosine phosphatase dephosphorylates PGP to form phosphatidylglycerol (PG). Last, cardiolipin synthase catalyzes the synthesis of cardiolipin by transferring a phosphatidyl group from a second CDP-diacylglycerol to PG. It requires a divalent metal cation cofactor.